modelPP_Humantransferin (edkerk/pcSecYeastSpecies): Reactions with no subsystem (part 88 of 128)
Organism: Komagataella phaffii GS115
18083 reactions and 849 genes.

15322. r_PAS_chr1-3_0250_peptide_translation
   1426 H2O + 713 ATP + 713 GTP + 17 L-Tyrosyl-tRNA(Tyr) + 30 L-Alanyl-tRNA(Ala) + 28 L-Arginyl-tRNA(Arg) + 10 L-Asparaginyl-tRNA(Asn) + L-Cysteinyl-tRNA(Cys) + 15 L-Glutaminyl-tRNA(Gln) + 30 Glycyl-tRNA(Gly) + 7 L-Histidyl-tRNA(His) + 22 L-Isoleucyl-tRNA(Ile) + 35 L-Leucyl-tRNA(Leu) + 17 L-Lysine-tRNA (Lys) + 7 L-Methionyl-tRNA (Met) + 26 L-Phenylalanyl-tRNA(Phe) + 15 L-Prolyl-tRNA(Pro) + 22 L-Seryl-tRNA(Ser) + 17 L-Threonyl-tRNA(Thr) + L-Tryptophanyl-tRNA(Trp) + 29 L-Valyl-tRNA(Val) + 11 L-Aspartyl-tRNA(Asp) + 16 L-Glutamyl-tRNA(Glu) → 1426 H+ + 1426 Phosphate + 713 ADP + 713 GDP + 17 tRNA(Tyr) + 30 tRNA(Ala) + 28 tRNA(Arg) + 10 tRNA(Asn) + tRNA(Cys) + 15 tRNA(Gln) + 30 tRNA(Gly) + 7 tRNA(His) + 22 tRNA(Ile) + 35 tRNA(Leu) + 17 tRNA(Lys) + 7 tRNA(Met) + 26 tRNA(Phe) + 15 tRNA(Pro) + 22 tRNA(Ser) + 17 tRNA(Thr) + tRNA(Trp) + 29 tRNA(Val) + 11 tRNA(Asp) + 16 tRNA (Glu) + PAS_chr1-3_0250_peptide  (cytoplasm)

15323. r_PAS_chr1-3_0251_peptide_translation
   1622 H2O + 811 ATP + 811 GTP + 20 L-Tyrosyl-tRNA(Tyr) + 24 L-Alanyl-tRNA(Ala) + 22 L-Arginyl-tRNA(Arg) + 15 L-Asparaginyl-tRNA(Asn) + 2 L-Cysteinyl-tRNA(Cys) + 14 L-Glutaminyl-tRNA(Gln) + 28 Glycyl-tRNA(Gly) + 14 L-Histidyl-tRNA(His) + 23 L-Isoleucyl-tRNA(Ile) + 42 L-Leucyl-tRNA(Leu) + 18 L-Lysine-tRNA (Lys) + 9 L-Methionyl-tRNA (Met) + 19 L-Phenylalanyl-tRNA(Phe) + 28 L-Prolyl-tRNA(Pro) + 29 L-Seryl-tRNA(Ser) + 18 L-Threonyl-tRNA(Thr) + 11 L-Tryptophanyl-tRNA(Trp) + 19 L-Valyl-tRNA(Val) + 27 L-Aspartyl-tRNA(Asp) + 23 L-Glutamyl-tRNA(Glu) → 1622 H+ + 1622 Phosphate + 811 ADP + 811 GDP + 20 tRNA(Tyr) + 24 tRNA(Ala) + 22 tRNA(Arg) + 15 tRNA(Asn) + 2 tRNA(Cys) + 14 tRNA(Gln) + 28 tRNA(Gly) + 14 tRNA(His) + 23 tRNA(Ile) + 42 tRNA(Leu) + 18 tRNA(Lys) + 9 tRNA(Met) + 19 tRNA(Phe) + 28 tRNA(Pro) + 29 tRNA(Ser) + 18 tRNA(Thr) + 11 tRNA(Trp) + 19 tRNA(Val) + 27 tRNA(Asp) + 23 tRNA (Glu) + PAS_chr1-3_0251_peptide  (cytoplasm)

15324. r_PAS_chr1-3_0269_peptide_translation
   1898 H2O + 949 ATP + 949 GTP + 21 L-Tyrosyl-tRNA(Tyr) + 31 L-Alanyl-tRNA(Ala) + 25 L-Arginyl-tRNA(Arg) + 29 L-Asparaginyl-tRNA(Asn) + 4 L-Cysteinyl-tRNA(Cys) + 19 L-Glutaminyl-tRNA(Gln) + 31 Glycyl-tRNA(Gly) + 11 L-Histidyl-tRNA(His) + 31 L-Isoleucyl-tRNA(Ile) + 47 L-Leucyl-tRNA(Leu) + 36 L-Lysine-tRNA (Lys) + 17 L-Methionyl-tRNA (Met) + 10 L-Phenylalanyl-tRNA(Phe) + 19 L-Prolyl-tRNA(Pro) + 24 L-Seryl-tRNA(Ser) + 26 L-Threonyl-tRNA(Thr) + 2 L-Tryptophanyl-tRNA(Trp) + 39 L-Valyl-tRNA(Val) + 26 L-Aspartyl-tRNA(Asp) + 26 L-Glutamyl-tRNA(Glu) → 1898 H+ + 1898 Phosphate + 949 ADP + 949 GDP + 21 tRNA(Tyr) + 31 tRNA(Ala) + 25 tRNA(Arg) + 29 tRNA(Asn) + 4 tRNA(Cys) + 19 tRNA(Gln) + 31 tRNA(Gly) + 11 tRNA(His) + 31 tRNA(Ile) + 47 tRNA(Leu) + 36 tRNA(Lys) + 17 tRNA(Met) + 10 tRNA(Phe) + 19 tRNA(Pro) + 24 tRNA(Ser) + 26 tRNA(Thr) + 2 tRNA(Trp) + 39 tRNA(Val) + 26 tRNA(Asp) + 26 tRNA (Glu) + PAS_chr1-3_0269_peptide  (cytoplasm)

15325. r_PAS_chr1-3_0271_peptide_translation
   1758 H2O + 879 ATP + 879 GTP + 16 L-Tyrosyl-tRNA(Tyr) + 21 L-Alanyl-tRNA(Ala) + 27 L-Arginyl-tRNA(Arg) + 22 L-Asparaginyl-tRNA(Asn) + 8 L-Cysteinyl-tRNA(Cys) + 21 L-Glutaminyl-tRNA(Gln) + 26 Glycyl-tRNA(Gly) + 13 L-Histidyl-tRNA(His) + 30 L-Isoleucyl-tRNA(Ile) + 45 L-Leucyl-tRNA(Leu) + 32 L-Lysine-tRNA (Lys) + 14 L-Methionyl-tRNA (Met) + 18 L-Phenylalanyl-tRNA(Phe) + 25 L-Prolyl-tRNA(Pro) + 26 L-Seryl-tRNA(Ser) + 15 L-Threonyl-tRNA(Thr) + 4 L-Tryptophanyl-tRNA(Trp) + 24 L-Valyl-tRNA(Val) + 25 L-Aspartyl-tRNA(Asp) + 27 L-Glutamyl-tRNA(Glu) → 1758 H+ + 1758 Phosphate + 879 ADP + 879 GDP + 16 tRNA(Tyr) + 21 tRNA(Ala) + 27 tRNA(Arg) + 22 tRNA(Asn) + 8 tRNA(Cys) + 21 tRNA(Gln) + 26 tRNA(Gly) + 13 tRNA(His) + 30 tRNA(Ile) + 45 tRNA(Leu) + 32 tRNA(Lys) + 14 tRNA(Met) + 18 tRNA(Phe) + 25 tRNA(Pro) + 26 tRNA(Ser) + 15 tRNA(Thr) + 4 tRNA(Trp) + 24 tRNA(Val) + 25 tRNA(Asp) + 27 tRNA (Glu) + PAS_chr1-3_0271_peptide  (cytoplasm)

15326. r_PAS_chr1-3_0273_peptide_translation
   1554 H2O + 777 ATP + 777 GTP + 8 L-Tyrosyl-tRNA(Tyr) + 29 L-Alanyl-tRNA(Ala) + 22 L-Arginyl-tRNA(Arg) + 15 L-Asparaginyl-tRNA(Asn) + 10 L-Cysteinyl-tRNA(Cys) + 11 L-Glutaminyl-tRNA(Gln) + 36 Glycyl-tRNA(Gly) + 10 L-Histidyl-tRNA(His) + 27 L-Isoleucyl-tRNA(Ile) + 32 L-Leucyl-tRNA(Leu) + 23 L-Lysine-tRNA (Lys) + 8 L-Methionyl-tRNA (Met) + 16 L-Phenylalanyl-tRNA(Phe) + 11 L-Prolyl-tRNA(Pro) + 32 L-Seryl-tRNA(Ser) + 20 L-Threonyl-tRNA(Thr) + 3 L-Tryptophanyl-tRNA(Trp) + 30 L-Valyl-tRNA(Val) + 23 L-Aspartyl-tRNA(Asp) + 22 L-Glutamyl-tRNA(Glu) → 1554 H+ + 1554 Phosphate + 777 ADP + 777 GDP + 8 tRNA(Tyr) + 29 tRNA(Ala) + 22 tRNA(Arg) + 15 tRNA(Asn) + 10 tRNA(Cys) + 11 tRNA(Gln) + 36 tRNA(Gly) + 10 tRNA(His) + 27 tRNA(Ile) + 32 tRNA(Leu) + 23 tRNA(Lys) + 8 tRNA(Met) + 16 tRNA(Phe) + 11 tRNA(Pro) + 32 tRNA(Ser) + 20 tRNA(Thr) + 3 tRNA(Trp) + 30 tRNA(Val) + 23 tRNA(Asp) + 22 tRNA (Glu) + PAS_chr1-3_0273_peptide  (cytoplasm)

15327. r_PAS_chr1-4_0003_peptide_translation
   1534 H2O + 767 ATP + 767 GTP + 11 L-Tyrosyl-tRNA(Tyr) + 27 L-Alanyl-tRNA(Ala) + 13 L-Arginyl-tRNA(Arg) + 22 L-Asparaginyl-tRNA(Asn) + 5 L-Cysteinyl-tRNA(Cys) + 15 L-Glutaminyl-tRNA(Gln) + 21 Glycyl-tRNA(Gly) + 5 L-Histidyl-tRNA(His) + 20 L-Isoleucyl-tRNA(Ile) + 38 L-Leucyl-tRNA(Leu) + 21 L-Lysine-tRNA (Lys) + 11 L-Methionyl-tRNA (Met) + 13 L-Phenylalanyl-tRNA(Phe) + 17 L-Prolyl-tRNA(Pro) + 41 L-Seryl-tRNA(Ser) + 26 L-Threonyl-tRNA(Thr) + 5 L-Tryptophanyl-tRNA(Trp) + 29 L-Valyl-tRNA(Val) + 22 L-Aspartyl-tRNA(Asp) + 21 L-Glutamyl-tRNA(Glu) → 1534 H+ + 1534 Phosphate + 767 ADP + 767 GDP + 11 tRNA(Tyr) + 27 tRNA(Ala) + 13 tRNA(Arg) + 22 tRNA(Asn) + 5 tRNA(Cys) + 15 tRNA(Gln) + 21 tRNA(Gly) + 5 tRNA(His) + 20 tRNA(Ile) + 38 tRNA(Leu) + 21 tRNA(Lys) + 11 tRNA(Met) + 13 tRNA(Phe) + 17 tRNA(Pro) + 41 tRNA(Ser) + 26 tRNA(Thr) + 5 tRNA(Trp) + 29 tRNA(Val) + 22 tRNA(Asp) + 21 tRNA (Glu) + PAS_chr1-4_0003_peptide  (cytoplasm)

15328. r_PAS_chr1-4_0009_peptide_translation
   1670 H2O + 835 ATP + 835 GTP + 9 L-Tyrosyl-tRNA(Tyr) + 30 L-Alanyl-tRNA(Ala) + 21 L-Arginyl-tRNA(Arg) + 20 L-Asparaginyl-tRNA(Asn) + 7 L-Cysteinyl-tRNA(Cys) + 16 L-Glutaminyl-tRNA(Gln) + 26 Glycyl-tRNA(Gly) + 5 L-Histidyl-tRNA(His) + 31 L-Isoleucyl-tRNA(Ile) + 45 L-Leucyl-tRNA(Leu) + 24 L-Lysine-tRNA (Lys) + 5 L-Methionyl-tRNA (Met) + 21 L-Phenylalanyl-tRNA(Phe) + 17 L-Prolyl-tRNA(Pro) + 26 L-Seryl-tRNA(Ser) + 31 L-Threonyl-tRNA(Thr) + 4 L-Tryptophanyl-tRNA(Trp) + 35 L-Valyl-tRNA(Val) + 17 L-Aspartyl-tRNA(Asp) + 27 L-Glutamyl-tRNA(Glu) → 1670 H+ + 1670 Phosphate + 835 ADP + 835 GDP + 9 tRNA(Tyr) + 30 tRNA(Ala) + 21 tRNA(Arg) + 20 tRNA(Asn) + 7 tRNA(Cys) + 16 tRNA(Gln) + 26 tRNA(Gly) + 5 tRNA(His) + 31 tRNA(Ile) + 45 tRNA(Leu) + 24 tRNA(Lys) + 5 tRNA(Met) + 21 tRNA(Phe) + 17 tRNA(Pro) + 26 tRNA(Ser) + 31 tRNA(Thr) + 4 tRNA(Trp) + 35 tRNA(Val) + 17 tRNA(Asp) + 27 tRNA (Glu) + PAS_chr1-4_0009_peptide  (cytoplasm)

15329. r_PAS_chr1-4_0015_peptide_translation
   4158 H2O + 2079 ATP + 2079 GTP + 17 L-Tyrosyl-tRNA(Tyr) + 60 L-Alanyl-tRNA(Ala) + 54 L-Arginyl-tRNA(Arg) + 46 L-Asparaginyl-tRNA(Asn) + 13 L-Cysteinyl-tRNA(Cys) + 44 L-Glutaminyl-tRNA(Gln) + 64 Glycyl-tRNA(Gly) + 19 L-Histidyl-tRNA(His) + 72 L-Isoleucyl-tRNA(Ile) + 104 L-Leucyl-tRNA(Leu) + 67 L-Lysine-tRNA (Lys) + 25 L-Methionyl-tRNA (Met) + 42 L-Phenylalanyl-tRNA(Phe) + 39 L-Prolyl-tRNA(Pro) + 91 L-Seryl-tRNA(Ser) + 51 L-Threonyl-tRNA(Thr) + 9 L-Tryptophanyl-tRNA(Trp) + 83 L-Valyl-tRNA(Val) + 57 L-Aspartyl-tRNA(Asp) + 82 L-Glutamyl-tRNA(Glu) → 4158 H+ + 4158 Phosphate + 2079 ADP + 2079 GDP + 17 tRNA(Tyr) + 60 tRNA(Ala) + 54 tRNA(Arg) + 46 tRNA(Asn) + 13 tRNA(Cys) + 44 tRNA(Gln) + 64 tRNA(Gly) + 19 tRNA(His) + 72 tRNA(Ile) + 104 tRNA(Leu) + 67 tRNA(Lys) + 25 tRNA(Met) + 42 tRNA(Phe) + 39 tRNA(Pro) + 91 tRNA(Ser) + 51 tRNA(Thr) + 9 tRNA(Trp) + 83 tRNA(Val) + 57 tRNA(Asp) + 82 tRNA (Glu) + PAS_chr1-4_0015_peptide  (cytoplasm)

15330. r_PAS_chr1-4_0017_peptide_translation
   2390 H2O + 1195 ATP + 1195 GTP + 30 L-Tyrosyl-tRNA(Tyr) + 24 L-Alanyl-tRNA(Ala) + 28 L-Arginyl-tRNA(Arg) + 31 L-Asparaginyl-tRNA(Asn) + 6 L-Cysteinyl-tRNA(Cys) + 21 L-Glutaminyl-tRNA(Gln) + 33 Glycyl-tRNA(Gly) + 16 L-Histidyl-tRNA(His) + 37 L-Isoleucyl-tRNA(Ile) + 50 L-Leucyl-tRNA(Leu) + 27 L-Lysine-tRNA (Lys) + 15 L-Methionyl-tRNA (Met) + 33 L-Phenylalanyl-tRNA(Phe) + 33 L-Prolyl-tRNA(Pro) + 47 L-Seryl-tRNA(Ser) + 30 L-Threonyl-tRNA(Thr) + 12 L-Tryptophanyl-tRNA(Trp) + 41 L-Valyl-tRNA(Val) + 47 L-Aspartyl-tRNA(Asp) + 36 L-Glutamyl-tRNA(Glu) → 2390 H+ + 2390 Phosphate + 1195 ADP + 1195 GDP + 30 tRNA(Tyr) + 24 tRNA(Ala) + 28 tRNA(Arg) + 31 tRNA(Asn) + 6 tRNA(Cys) + 21 tRNA(Gln) + 33 tRNA(Gly) + 16 tRNA(His) + 37 tRNA(Ile) + 50 tRNA(Leu) + 27 tRNA(Lys) + 15 tRNA(Met) + 33 tRNA(Phe) + 33 tRNA(Pro) + 47 tRNA(Ser) + 30 tRNA(Thr) + 12 tRNA(Trp) + 41 tRNA(Val) + 47 tRNA(Asp) + 36 tRNA (Glu) + PAS_chr1-4_0017_peptide  (cytoplasm)

15331. r_PAS_chr1-4_0019_peptide_translation
   2194 H2O + 1097 ATP + 1097 GTP + 25 L-Tyrosyl-tRNA(Tyr) + 25 L-Alanyl-tRNA(Ala) + 38 L-Arginyl-tRNA(Arg) + 28 L-Asparaginyl-tRNA(Asn) + 3 L-Cysteinyl-tRNA(Cys) + 24 L-Glutaminyl-tRNA(Gln) + 32 Glycyl-tRNA(Gly) + 12 L-Histidyl-tRNA(His) + 36 L-Isoleucyl-tRNA(Ile) + 45 L-Leucyl-tRNA(Leu) + 39 L-Lysine-tRNA (Lys) + 10 L-Methionyl-tRNA (Met) + 31 L-Phenylalanyl-tRNA(Phe) + 28 L-Prolyl-tRNA(Pro) + 60 L-Seryl-tRNA(Ser) + 23 L-Threonyl-tRNA(Thr) + 6 L-Tryptophanyl-tRNA(Trp) + 35 L-Valyl-tRNA(Val) + 21 L-Aspartyl-tRNA(Asp) + 27 L-Glutamyl-tRNA(Glu) → 2194 H+ + 2194 Phosphate + 1097 ADP + 1097 GDP + 25 tRNA(Tyr) + 25 tRNA(Ala) + 38 tRNA(Arg) + 28 tRNA(Asn) + 3 tRNA(Cys) + 24 tRNA(Gln) + 32 tRNA(Gly) + 12 tRNA(His) + 36 tRNA(Ile) + 45 tRNA(Leu) + 39 tRNA(Lys) + 10 tRNA(Met) + 31 tRNA(Phe) + 28 tRNA(Pro) + 60 tRNA(Ser) + 23 tRNA(Thr) + 6 tRNA(Trp) + 35 tRNA(Val) + 21 tRNA(Asp) + 27 tRNA (Glu) + PAS_chr1-4_0019_peptide  (cytoplasm)

15332. r_PAS_chr1-4_0039_peptide_translation
   450 H2O + 225 ATP + 225 GTP + 4 L-Tyrosyl-tRNA(Tyr) + 9 L-Alanyl-tRNA(Ala) + 10 L-Arginyl-tRNA(Arg) + 6 L-Asparaginyl-tRNA(Asn) + L-Cysteinyl-tRNA(Cys) + 2 Glycyl-tRNA(Gly) + 3 L-Histidyl-tRNA(His) + 10 L-Isoleucyl-tRNA(Ile) + 5 L-Leucyl-tRNA(Leu) + 10 L-Lysine-tRNA (Lys) + 2 L-Methionyl-tRNA (Met) + 5 L-Phenylalanyl-tRNA(Phe) + 10 L-Prolyl-tRNA(Pro) + 9 L-Seryl-tRNA(Ser) + 3 L-Threonyl-tRNA(Thr) + L-Tryptophanyl-tRNA(Trp) + 7 L-Valyl-tRNA(Val) + 6 L-Aspartyl-tRNA(Asp) + 9 L-Glutamyl-tRNA(Glu) → 450 H+ + 450 Phosphate + 225 ADP + 225 GDP + 4 tRNA(Tyr) + 9 tRNA(Ala) + 10 tRNA(Arg) + 6 tRNA(Asn) + tRNA(Cys) + 2 tRNA(Gly) + 3 tRNA(His) + 10 tRNA(Ile) + 5 tRNA(Leu) + 10 tRNA(Lys) + 2 tRNA(Met) + 5 tRNA(Phe) + 10 tRNA(Pro) + 9 tRNA(Ser) + 3 tRNA(Thr) + tRNA(Trp) + 7 tRNA(Val) + 6 tRNA(Asp) + 9 tRNA (Glu) + PAS_chr1-4_0039_peptide  (cytoplasm)

15333. r_PAS_chr1-4_0042_peptide_translation
   1198 H2O + 599 ATP + 599 GTP + 8 L-Tyrosyl-tRNA(Tyr) + 11 L-Alanyl-tRNA(Ala) + 9 L-Arginyl-tRNA(Arg) + 19 L-Asparaginyl-tRNA(Asn) + 2 L-Cysteinyl-tRNA(Cys) + 15 L-Glutaminyl-tRNA(Gln) + 18 Glycyl-tRNA(Gly) + 7 L-Histidyl-tRNA(His) + 23 L-Isoleucyl-tRNA(Ile) + 21 L-Leucyl-tRNA(Leu) + 19 L-Lysine-tRNA (Lys) + 3 L-Methionyl-tRNA (Met) + 14 L-Phenylalanyl-tRNA(Phe) + 16 L-Prolyl-tRNA(Pro) + 18 L-Seryl-tRNA(Ser) + 18 L-Threonyl-tRNA(Thr) + 9 L-Tryptophanyl-tRNA(Trp) + 28 L-Valyl-tRNA(Val) + 20 L-Aspartyl-tRNA(Asp) + 21 L-Glutamyl-tRNA(Glu) → 1198 H+ + 1198 Phosphate + 599 ADP + 599 GDP + 8 tRNA(Tyr) + 11 tRNA(Ala) + 9 tRNA(Arg) + 19 tRNA(Asn) + 2 tRNA(Cys) + 15 tRNA(Gln) + 18 tRNA(Gly) + 7 tRNA(His) + 23 tRNA(Ile) + 21 tRNA(Leu) + 19 tRNA(Lys) + 3 tRNA(Met) + 14 tRNA(Phe) + 16 tRNA(Pro) + 18 tRNA(Ser) + 18 tRNA(Thr) + 9 tRNA(Trp) + 28 tRNA(Val) + 20 tRNA(Asp) + 21 tRNA (Glu) + PAS_chr1-4_0042_peptide  (cytoplasm)

15334. r_PAS_chr1-4_0047_peptide_translation
   3770 H2O + 1885 ATP + 1885 GTP + 22 L-Tyrosyl-tRNA(Tyr) + 69 L-Alanyl-tRNA(Ala) + 59 L-Arginyl-tRNA(Arg) + 43 L-Asparaginyl-tRNA(Asn) + 16 L-Cysteinyl-tRNA(Cys) + 36 L-Glutaminyl-tRNA(Gln) + 72 Glycyl-tRNA(Gly) + 18 L-Histidyl-tRNA(His) + 76 L-Isoleucyl-tRNA(Ile) + 74 L-Leucyl-tRNA(Leu) + 44 L-Lysine-tRNA (Lys) + 20 L-Methionyl-tRNA (Met) + 40 L-Phenylalanyl-tRNA(Phe) + 35 L-Prolyl-tRNA(Pro) + 91 L-Seryl-tRNA(Ser) + 48 L-Threonyl-tRNA(Thr) + 10 L-Tryptophanyl-tRNA(Trp) + 61 L-Valyl-tRNA(Val) + 53 L-Aspartyl-tRNA(Asp) + 55 L-Glutamyl-tRNA(Glu) → 3770 H+ + 3770 Phosphate + 1885 ADP + 1885 GDP + 22 tRNA(Tyr) + 69 tRNA(Ala) + 59 tRNA(Arg) + 43 tRNA(Asn) + 16 tRNA(Cys) + 36 tRNA(Gln) + 72 tRNA(Gly) + 18 tRNA(His) + 76 tRNA(Ile) + 74 tRNA(Leu) + 44 tRNA(Lys) + 20 tRNA(Met) + 40 tRNA(Phe) + 35 tRNA(Pro) + 91 tRNA(Ser) + 48 tRNA(Thr) + 10 tRNA(Trp) + 61 tRNA(Val) + 53 tRNA(Asp) + 55 tRNA (Glu) + PAS_chr1-4_0047_peptide  (cytoplasm)

15335. r_PAS_chr1-4_0049_peptide_translation
   1454 H2O + 727 ATP + 727 GTP + 8 L-Tyrosyl-tRNA(Tyr) + 30 L-Alanyl-tRNA(Ala) + 9 L-Arginyl-tRNA(Arg) + 22 L-Asparaginyl-tRNA(Asn) + 9 L-Glutaminyl-tRNA(Gln) + 27 Glycyl-tRNA(Gly) + 4 L-Histidyl-tRNA(His) + 27 L-Isoleucyl-tRNA(Ile) + 36 L-Leucyl-tRNA(Leu) + 24 L-Lysine-tRNA (Lys) + 2 L-Methionyl-tRNA (Met) + 21 L-Phenylalanyl-tRNA(Phe) + 18 L-Prolyl-tRNA(Pro) + 40 L-Seryl-tRNA(Ser) + 15 L-Threonyl-tRNA(Thr) + 2 L-Tryptophanyl-tRNA(Trp) + 28 L-Valyl-tRNA(Val) + 22 L-Aspartyl-tRNA(Asp) + 19 L-Glutamyl-tRNA(Glu) → 1454 H+ + 1454 Phosphate + 727 ADP + 727 GDP + 8 tRNA(Tyr) + 30 tRNA(Ala) + 9 tRNA(Arg) + 22 tRNA(Asn) + 9 tRNA(Gln) + 27 tRNA(Gly) + 4 tRNA(His) + 27 tRNA(Ile) + 36 tRNA(Leu) + 24 tRNA(Lys) + 2 tRNA(Met) + 21 tRNA(Phe) + 18 tRNA(Pro) + 40 tRNA(Ser) + 15 tRNA(Thr) + 2 tRNA(Trp) + 28 tRNA(Val) + 22 tRNA(Asp) + 19 tRNA (Glu) + PAS_chr1-4_0049_peptide  (cytoplasm)

15336. r_PAS_chr1-4_0050_peptide_translation
   1686 H2O + 843 ATP + 843 GTP + 28 L-Tyrosyl-tRNA(Tyr) + 20 L-Alanyl-tRNA(Ala) + 17 L-Arginyl-tRNA(Arg) + 23 L-Asparaginyl-tRNA(Asn) + 5 L-Cysteinyl-tRNA(Cys) + 16 L-Glutaminyl-tRNA(Gln) + 19 Glycyl-tRNA(Gly) + 11 L-Histidyl-tRNA(His) + 22 L-Isoleucyl-tRNA(Ile) + 26 L-Leucyl-tRNA(Leu) + 32 L-Lysine-tRNA (Lys) + 16 L-Methionyl-tRNA (Met) + 30 L-Phenylalanyl-tRNA(Phe) + 15 L-Prolyl-tRNA(Pro) + 26 L-Seryl-tRNA(Ser) + 26 L-Threonyl-tRNA(Thr) + 13 L-Tryptophanyl-tRNA(Trp) + 21 L-Valyl-tRNA(Val) + 30 L-Aspartyl-tRNA(Asp) + 25 L-Glutamyl-tRNA(Glu) → 1686 H+ + 1686 Phosphate + 843 ADP + 843 GDP + 28 tRNA(Tyr) + 20 tRNA(Ala) + 17 tRNA(Arg) + 23 tRNA(Asn) + 5 tRNA(Cys) + 16 tRNA(Gln) + 19 tRNA(Gly) + 11 tRNA(His) + 22 tRNA(Ile) + 26 tRNA(Leu) + 32 tRNA(Lys) + 16 tRNA(Met) + 30 tRNA(Phe) + 15 tRNA(Pro) + 26 tRNA(Ser) + 26 tRNA(Thr) + 13 tRNA(Trp) + 21 tRNA(Val) + 30 tRNA(Asp) + 25 tRNA (Glu) + PAS_chr1-4_0050_peptide  (cytoplasm)

15337. r_PAS_chr1-4_0058_peptide_translation
   2746 H2O + 1373 ATP + 1373 GTP + 35 L-Tyrosyl-tRNA(Tyr) + 34 L-Alanyl-tRNA(Ala) + 30 L-Arginyl-tRNA(Arg) + 26 L-Asparaginyl-tRNA(Asn) + 8 L-Cysteinyl-tRNA(Cys) + 18 L-Glutaminyl-tRNA(Gln) + 56 Glycyl-tRNA(Gly) + 20 L-Histidyl-tRNA(His) + 38 L-Isoleucyl-tRNA(Ile) + 62 L-Leucyl-tRNA(Leu) + 50 L-Lysine-tRNA (Lys) + 17 L-Methionyl-tRNA (Met) + 29 L-Phenylalanyl-tRNA(Phe) + 35 L-Prolyl-tRNA(Pro) + 52 L-Seryl-tRNA(Ser) + 33 L-Threonyl-tRNA(Thr) + 5 L-Tryptophanyl-tRNA(Trp) + 51 L-Valyl-tRNA(Val) + 35 L-Aspartyl-tRNA(Asp) + 52 L-Glutamyl-tRNA(Glu) → 2746 H+ + 2746 Phosphate + 1373 ADP + 1373 GDP + 35 tRNA(Tyr) + 34 tRNA(Ala) + 30 tRNA(Arg) + 26 tRNA(Asn) + 8 tRNA(Cys) + 18 tRNA(Gln) + 56 tRNA(Gly) + 20 tRNA(His) + 38 tRNA(Ile) + 62 tRNA(Leu) + 50 tRNA(Lys) + 17 tRNA(Met) + 29 tRNA(Phe) + 35 tRNA(Pro) + 52 tRNA(Ser) + 33 tRNA(Thr) + 5 tRNA(Trp) + 51 tRNA(Val) + 35 tRNA(Asp) + 52 tRNA (Glu) + PAS_chr1-4_0058_peptide  (cytoplasm)

15338. r_PAS_chr1-4_0064_peptide_translation
   2054 H2O + 1027 ATP + 1027 GTP + 21 L-Tyrosyl-tRNA(Tyr) + 21 L-Alanyl-tRNA(Ala) + 19 L-Arginyl-tRNA(Arg) + 20 L-Asparaginyl-tRNA(Asn) + 10 L-Cysteinyl-tRNA(Cys) + 18 L-Glutaminyl-tRNA(Gln) + 30 Glycyl-tRNA(Gly) + 11 L-Histidyl-tRNA(His) + 37 L-Isoleucyl-tRNA(Ile) + 54 L-Leucyl-tRNA(Leu) + 32 L-Lysine-tRNA (Lys) + 9 L-Methionyl-tRNA (Met) + 26 L-Phenylalanyl-tRNA(Phe) + 23 L-Prolyl-tRNA(Pro) + 45 L-Seryl-tRNA(Ser) + 39 L-Threonyl-tRNA(Thr) + 6 L-Tryptophanyl-tRNA(Trp) + 40 L-Valyl-tRNA(Val) + 22 L-Aspartyl-tRNA(Asp) + 30 L-Glutamyl-tRNA(Glu) → 2054 H+ + 2054 Phosphate + 1027 ADP + 1027 GDP + 21 tRNA(Tyr) + 21 tRNA(Ala) + 19 tRNA(Arg) + 20 tRNA(Asn) + 10 tRNA(Cys) + 18 tRNA(Gln) + 30 tRNA(Gly) + 11 tRNA(His) + 37 tRNA(Ile) + 54 tRNA(Leu) + 32 tRNA(Lys) + 9 tRNA(Met) + 26 tRNA(Phe) + 23 tRNA(Pro) + 45 tRNA(Ser) + 39 tRNA(Thr) + 6 tRNA(Trp) + 40 tRNA(Val) + 22 tRNA(Asp) + 30 tRNA (Glu) + PAS_chr1-4_0064_peptide  (cytoplasm)

15339. r_PAS_chr1-4_0071_peptide_translation
   898 H2O + 449 ATP + 449 GTP + 9 L-Tyrosyl-tRNA(Tyr) + 15 L-Alanyl-tRNA(Ala) + 7 L-Arginyl-tRNA(Arg) + 15 L-Asparaginyl-tRNA(Asn) + 10 L-Glutaminyl-tRNA(Gln) + 14 Glycyl-tRNA(Gly) + 7 L-Histidyl-tRNA(His) + 11 L-Isoleucyl-tRNA(Ile) + 21 L-Leucyl-tRNA(Leu) + 18 L-Lysine-tRNA (Lys) + 2 L-Methionyl-tRNA (Met) + 9 L-Phenylalanyl-tRNA(Phe) + 9 L-Prolyl-tRNA(Pro) + 22 L-Seryl-tRNA(Ser) + 10 L-Threonyl-tRNA(Thr) + 6 L-Tryptophanyl-tRNA(Trp) + 15 L-Valyl-tRNA(Val) + 8 L-Aspartyl-tRNA(Asp) + 16 L-Glutamyl-tRNA(Glu) → 898 H+ + 898 Phosphate + 449 ADP + 449 GDP + 9 tRNA(Tyr) + 15 tRNA(Ala) + 7 tRNA(Arg) + 15 tRNA(Asn) + 10 tRNA(Gln) + 14 tRNA(Gly) + 7 tRNA(His) + 11 tRNA(Ile) + 21 tRNA(Leu) + 18 tRNA(Lys) + 2 tRNA(Met) + 9 tRNA(Phe) + 9 tRNA(Pro) + 22 tRNA(Ser) + 10 tRNA(Thr) + 6 tRNA(Trp) + 15 tRNA(Val) + 8 tRNA(Asp) + 16 tRNA (Glu) + PAS_chr1-4_0071_peptide  (cytoplasm)

15340. r_PAS_chr1-4_0074_peptide_translation
   3022 H2O + 1511 ATP + 1511 GTP + 25 L-Tyrosyl-tRNA(Tyr) + 43 L-Alanyl-tRNA(Ala) + 38 L-Arginyl-tRNA(Arg) + 52 L-Asparaginyl-tRNA(Asn) + 12 L-Cysteinyl-tRNA(Cys) + 28 L-Glutaminyl-tRNA(Gln) + 39 Glycyl-tRNA(Gly) + 13 L-Histidyl-tRNA(His) + 42 L-Isoleucyl-tRNA(Ile) + 77 L-Leucyl-tRNA(Leu) + 45 L-Lysine-tRNA (Lys) + 10 L-Methionyl-tRNA (Met) + 41 L-Phenylalanyl-tRNA(Phe) + 29 L-Prolyl-tRNA(Pro) + 66 L-Seryl-tRNA(Ser) + 54 L-Threonyl-tRNA(Thr) + 8 L-Tryptophanyl-tRNA(Trp) + 32 L-Valyl-tRNA(Val) + 51 L-Aspartyl-tRNA(Asp) + 50 L-Glutamyl-tRNA(Glu) → 3022 H+ + 3022 Phosphate + 1511 ADP + 1511 GDP + 25 tRNA(Tyr) + 43 tRNA(Ala) + 38 tRNA(Arg) + 52 tRNA(Asn) + 12 tRNA(Cys) + 28 tRNA(Gln) + 39 tRNA(Gly) + 13 tRNA(His) + 42 tRNA(Ile) + 77 tRNA(Leu) + 45 tRNA(Lys) + 10 tRNA(Met) + 41 tRNA(Phe) + 29 tRNA(Pro) + 66 tRNA(Ser) + 54 tRNA(Thr) + 8 tRNA(Trp) + 32 tRNA(Val) + 51 tRNA(Asp) + 50 tRNA (Glu) + PAS_chr1-4_0074_peptide  (cytoplasm)

15341. r_PAS_chr1-4_0075_peptide_translation
   1662 H2O + 831 ATP + 831 GTP + 14 L-Tyrosyl-tRNA(Tyr) + 22 L-Alanyl-tRNA(Ala) + 15 L-Arginyl-tRNA(Arg) + 15 L-Asparaginyl-tRNA(Asn) + 5 L-Cysteinyl-tRNA(Cys) + 12 L-Glutaminyl-tRNA(Gln) + 41 Glycyl-tRNA(Gly) + 10 L-Histidyl-tRNA(His) + 23 L-Isoleucyl-tRNA(Ile) + 38 L-Leucyl-tRNA(Leu) + 27 L-Lysine-tRNA (Lys) + 10 L-Methionyl-tRNA (Met) + 23 L-Phenylalanyl-tRNA(Phe) + 27 L-Prolyl-tRNA(Pro) + 23 L-Seryl-tRNA(Ser) + 22 L-Threonyl-tRNA(Thr) + 9 L-Tryptophanyl-tRNA(Trp) + 29 L-Valyl-tRNA(Val) + 26 L-Aspartyl-tRNA(Asp) + 24 L-Glutamyl-tRNA(Glu) → 1662 H+ + 1662 Phosphate + 831 ADP + 831 GDP + 14 tRNA(Tyr) + 22 tRNA(Ala) + 15 tRNA(Arg) + 15 tRNA(Asn) + 5 tRNA(Cys) + 12 tRNA(Gln) + 41 tRNA(Gly) + 10 tRNA(His) + 23 tRNA(Ile) + 38 tRNA(Leu) + 27 tRNA(Lys) + 10 tRNA(Met) + 23 tRNA(Phe) + 27 tRNA(Pro) + 23 tRNA(Ser) + 22 tRNA(Thr) + 9 tRNA(Trp) + 29 tRNA(Val) + 26 tRNA(Asp) + 24 tRNA (Glu) + PAS_chr1-4_0075_peptide  (cytoplasm)

15342. r_PAS_chr1-4_0080_peptide_translation
   2518 H2O + 1259 ATP + 1259 GTP + 29 L-Tyrosyl-tRNA(Tyr) + 33 L-Alanyl-tRNA(Ala) + 33 L-Arginyl-tRNA(Arg) + 32 L-Asparaginyl-tRNA(Asn) + 14 L-Cysteinyl-tRNA(Cys) + 20 L-Glutaminyl-tRNA(Gln) + 35 Glycyl-tRNA(Gly) + 19 L-Histidyl-tRNA(His) + 31 L-Isoleucyl-tRNA(Ile) + 52 L-Leucyl-tRNA(Leu) + 40 L-Lysine-tRNA (Lys) + 15 L-Methionyl-tRNA (Met) + 39 L-Phenylalanyl-tRNA(Phe) + 25 L-Prolyl-tRNA(Pro) + 36 L-Seryl-tRNA(Ser) + 37 L-Threonyl-tRNA(Thr) + 9 L-Tryptophanyl-tRNA(Trp) + 55 L-Valyl-tRNA(Val) + 37 L-Aspartyl-tRNA(Asp) + 38 L-Glutamyl-tRNA(Glu) → 2518 H+ + 2518 Phosphate + 1259 ADP + 1259 GDP + 29 tRNA(Tyr) + 33 tRNA(Ala) + 33 tRNA(Arg) + 32 tRNA(Asn) + 14 tRNA(Cys) + 20 tRNA(Gln) + 35 tRNA(Gly) + 19 tRNA(His) + 31 tRNA(Ile) + 52 tRNA(Leu) + 40 tRNA(Lys) + 15 tRNA(Met) + 39 tRNA(Phe) + 25 tRNA(Pro) + 36 tRNA(Ser) + 37 tRNA(Thr) + 9 tRNA(Trp) + 55 tRNA(Val) + 37 tRNA(Asp) + 38 tRNA (Glu) + PAS_chr1-4_0080_peptide  (cytoplasm)

15343. r_PAS_chr1-4_0082_peptide_translation
   1998 H2O + 999 ATP + 999 GTP + 20 L-Tyrosyl-tRNA(Tyr) + 26 L-Alanyl-tRNA(Ala) + 26 L-Arginyl-tRNA(Arg) + 21 L-Asparaginyl-tRNA(Asn) + 6 L-Cysteinyl-tRNA(Cys) + 26 L-Glutaminyl-tRNA(Gln) + 39 Glycyl-tRNA(Gly) + 12 L-Histidyl-tRNA(His) + 31 L-Isoleucyl-tRNA(Ile) + 32 L-Leucyl-tRNA(Leu) + 39 L-Lysine-tRNA (Lys) + 4 L-Methionyl-tRNA (Met) + 24 L-Phenylalanyl-tRNA(Phe) + 10 L-Prolyl-tRNA(Pro) + 43 L-Seryl-tRNA(Ser) + 13 L-Threonyl-tRNA(Thr) + 16 L-Tryptophanyl-tRNA(Trp) + 36 L-Valyl-tRNA(Val) + 44 L-Aspartyl-tRNA(Asp) + 31 L-Glutamyl-tRNA(Glu) → 1998 H+ + 1998 Phosphate + 999 ADP + 999 GDP + 20 tRNA(Tyr) + 26 tRNA(Ala) + 26 tRNA(Arg) + 21 tRNA(Asn) + 6 tRNA(Cys) + 26 tRNA(Gln) + 39 tRNA(Gly) + 12 tRNA(His) + 31 tRNA(Ile) + 32 tRNA(Leu) + 39 tRNA(Lys) + 4 tRNA(Met) + 24 tRNA(Phe) + 10 tRNA(Pro) + 43 tRNA(Ser) + 13 tRNA(Thr) + 16 tRNA(Trp) + 36 tRNA(Val) + 44 tRNA(Asp) + 31 tRNA (Glu) + PAS_chr1-4_0082_peptide  (cytoplasm)

15344. r_PAS_chr1-4_0083_peptide_translation
   1854 H2O + 927 ATP + 927 GTP + 19 L-Tyrosyl-tRNA(Tyr) + 28 L-Alanyl-tRNA(Ala) + 23 L-Arginyl-tRNA(Arg) + 23 L-Asparaginyl-tRNA(Asn) + 6 L-Cysteinyl-tRNA(Cys) + 19 L-Glutaminyl-tRNA(Gln) + 32 Glycyl-tRNA(Gly) + 11 L-Histidyl-tRNA(His) + 30 L-Isoleucyl-tRNA(Ile) + 51 L-Leucyl-tRNA(Leu) + 28 L-Lysine-tRNA (Lys) + 14 L-Methionyl-tRNA (Met) + 12 L-Phenylalanyl-tRNA(Phe) + 20 L-Prolyl-tRNA(Pro) + 35 L-Seryl-tRNA(Ser) + 19 L-Threonyl-tRNA(Thr) + 8 L-Tryptophanyl-tRNA(Trp) + 26 L-Valyl-tRNA(Val) + 29 L-Aspartyl-tRNA(Asp) + 30 L-Glutamyl-tRNA(Glu) → 1854 H+ + 1854 Phosphate + 927 ADP + 927 GDP + 19 tRNA(Tyr) + 28 tRNA(Ala) + 23 tRNA(Arg) + 23 tRNA(Asn) + 6 tRNA(Cys) + 19 tRNA(Gln) + 32 tRNA(Gly) + 11 tRNA(His) + 30 tRNA(Ile) + 51 tRNA(Leu) + 28 tRNA(Lys) + 14 tRNA(Met) + 12 tRNA(Phe) + 20 tRNA(Pro) + 35 tRNA(Ser) + 19 tRNA(Thr) + 8 tRNA(Trp) + 26 tRNA(Val) + 29 tRNA(Asp) + 30 tRNA (Glu) + PAS_chr1-4_0083_peptide  (cytoplasm)

15345. r_PAS_chr1-4_0090_peptide_translation
   2502 H2O + 1251 ATP + 1251 GTP + 32 L-Tyrosyl-tRNA(Tyr) + 47 L-Alanyl-tRNA(Ala) + 21 L-Arginyl-tRNA(Arg) + 26 L-Asparaginyl-tRNA(Asn) + 12 L-Cysteinyl-tRNA(Cys) + 11 L-Glutaminyl-tRNA(Gln) + 40 Glycyl-tRNA(Gly) + 4 L-Histidyl-tRNA(His) + 45 L-Isoleucyl-tRNA(Ile) + 71 L-Leucyl-tRNA(Leu) + 27 L-Lysine-tRNA (Lys) + 23 L-Methionyl-tRNA (Met) + 36 L-Phenylalanyl-tRNA(Phe) + 42 L-Prolyl-tRNA(Pro) + 48 L-Seryl-tRNA(Ser) + 32 L-Threonyl-tRNA(Thr) + 10 L-Tryptophanyl-tRNA(Trp) + 40 L-Valyl-tRNA(Val) + 23 L-Aspartyl-tRNA(Asp) + 35 L-Glutamyl-tRNA(Glu) → 2502 H+ + 2502 Phosphate + 1251 ADP + 1251 GDP + 32 tRNA(Tyr) + 47 tRNA(Ala) + 21 tRNA(Arg) + 26 tRNA(Asn) + 12 tRNA(Cys) + 11 tRNA(Gln) + 40 tRNA(Gly) + 4 tRNA(His) + 45 tRNA(Ile) + 71 tRNA(Leu) + 27 tRNA(Lys) + 23 tRNA(Met) + 36 tRNA(Phe) + 42 tRNA(Pro) + 48 tRNA(Ser) + 32 tRNA(Thr) + 10 tRNA(Trp) + 40 tRNA(Val) + 23 tRNA(Asp) + 35 tRNA (Glu) + PAS_chr1-4_0090_peptide  (cytoplasm)

15346. r_PAS_chr1-4_0093_peptide_translation
   3566 H2O + 1783 ATP + 1783 GTP + 36 L-Tyrosyl-tRNA(Tyr) + 25 L-Alanyl-tRNA(Ala) + 28 L-Arginyl-tRNA(Arg) + 60 L-Asparaginyl-tRNA(Asn) + 7 L-Cysteinyl-tRNA(Cys) + 29 L-Glutaminyl-tRNA(Gln) + 43 Glycyl-tRNA(Gly) + 21 L-Histidyl-tRNA(His) + 75 L-Isoleucyl-tRNA(Ile) + 114 L-Leucyl-tRNA(Leu) + 65 L-Lysine-tRNA (Lys) + 20 L-Methionyl-tRNA (Met) + 58 L-Phenylalanyl-tRNA(Phe) + 23 L-Prolyl-tRNA(Pro) + 72 L-Seryl-tRNA(Ser) + 42 L-Threonyl-tRNA(Thr) + 20 L-Tryptophanyl-tRNA(Trp) + 62 L-Valyl-tRNA(Val) + 45 L-Aspartyl-tRNA(Asp) + 46 L-Glutamyl-tRNA(Glu) → 3566 H+ + 3566 Phosphate + 1783 ADP + 1783 GDP + 36 tRNA(Tyr) + 25 tRNA(Ala) + 28 tRNA(Arg) + 60 tRNA(Asn) + 7 tRNA(Cys) + 29 tRNA(Gln) + 43 tRNA(Gly) + 21 tRNA(His) + 75 tRNA(Ile) + 114 tRNA(Leu) + 65 tRNA(Lys) + 20 tRNA(Met) + 58 tRNA(Phe) + 23 tRNA(Pro) + 72 tRNA(Ser) + 42 tRNA(Thr) + 20 tRNA(Trp) + 62 tRNA(Val) + 45 tRNA(Asp) + 46 tRNA (Glu) + PAS_chr1-4_0093_peptide  (cytoplasm)

15347. r_PAS_chr1-4_0095_peptide_translation
   2226 H2O + 1113 ATP + 1113 GTP + 16 L-Tyrosyl-tRNA(Tyr) + 39 L-Alanyl-tRNA(Ala) + 34 L-Arginyl-tRNA(Arg) + 16 L-Asparaginyl-tRNA(Asn) + 2 L-Cysteinyl-tRNA(Cys) + 20 L-Glutaminyl-tRNA(Gln) + 31 Glycyl-tRNA(Gly) + 9 L-Histidyl-tRNA(His) + 30 L-Isoleucyl-tRNA(Ile) + 56 L-Leucyl-tRNA(Leu) + 47 L-Lysine-tRNA (Lys) + 11 L-Methionyl-tRNA (Met) + 31 L-Phenylalanyl-tRNA(Phe) + 24 L-Prolyl-tRNA(Pro) + 32 L-Seryl-tRNA(Ser) + 35 L-Threonyl-tRNA(Thr) + L-Tryptophanyl-tRNA(Trp) + 35 L-Valyl-tRNA(Val) + 31 L-Aspartyl-tRNA(Asp) + 56 L-Glutamyl-tRNA(Glu) → 2226 H+ + 2226 Phosphate + 1113 ADP + 1113 GDP + 16 tRNA(Tyr) + 39 tRNA(Ala) + 34 tRNA(Arg) + 16 tRNA(Asn) + 2 tRNA(Cys) + 20 tRNA(Gln) + 31 tRNA(Gly) + 9 tRNA(His) + 30 tRNA(Ile) + 56 tRNA(Leu) + 47 tRNA(Lys) + 11 tRNA(Met) + 31 tRNA(Phe) + 24 tRNA(Pro) + 32 tRNA(Ser) + 35 tRNA(Thr) + tRNA(Trp) + 35 tRNA(Val) + 31 tRNA(Asp) + 56 tRNA (Glu) + PAS_chr1-4_0095_peptide  (cytoplasm)

15348. r_PAS_chr1-4_0104_peptide_translation
   1810 H2O + 905 ATP + 905 GTP + 17 L-Tyrosyl-tRNA(Tyr) + 25 L-Alanyl-tRNA(Ala) + 25 L-Arginyl-tRNA(Arg) + 37 L-Asparaginyl-tRNA(Asn) + 9 L-Cysteinyl-tRNA(Cys) + 23 L-Glutaminyl-tRNA(Gln) + 17 Glycyl-tRNA(Gly) + 6 L-Histidyl-tRNA(His) + 26 L-Isoleucyl-tRNA(Ile) + 50 L-Leucyl-tRNA(Leu) + 28 L-Lysine-tRNA (Lys) + 9 L-Methionyl-tRNA (Met) + 21 L-Phenylalanyl-tRNA(Phe) + 18 L-Prolyl-tRNA(Pro) + 41 L-Seryl-tRNA(Ser) + 21 L-Threonyl-tRNA(Thr) + 2 L-Tryptophanyl-tRNA(Trp) + 25 L-Valyl-tRNA(Val) + 23 L-Aspartyl-tRNA(Asp) + 29 L-Glutamyl-tRNA(Glu) → 1810 H+ + 1810 Phosphate + 905 ADP + 905 GDP + 17 tRNA(Tyr) + 25 tRNA(Ala) + 25 tRNA(Arg) + 37 tRNA(Asn) + 9 tRNA(Cys) + 23 tRNA(Gln) + 17 tRNA(Gly) + 6 tRNA(His) + 26 tRNA(Ile) + 50 tRNA(Leu) + 28 tRNA(Lys) + 9 tRNA(Met) + 21 tRNA(Phe) + 18 tRNA(Pro) + 41 tRNA(Ser) + 21 tRNA(Thr) + 2 tRNA(Trp) + 25 tRNA(Val) + 23 tRNA(Asp) + 29 tRNA (Glu) + PAS_chr1-4_0104_peptide  (cytoplasm)

15349. r_PAS_chr1-4_0110_peptide_translation
   378 H2O + 189 ATP + 189 GTP + 3 L-Tyrosyl-tRNA(Tyr) + 4 L-Alanyl-tRNA(Ala) + 5 L-Arginyl-tRNA(Arg) + 3 L-Asparaginyl-tRNA(Asn) + L-Cysteinyl-tRNA(Cys) + 4 L-Glutaminyl-tRNA(Gln) + 2 Glycyl-tRNA(Gly) + 5 L-Histidyl-tRNA(His) + 7 L-Isoleucyl-tRNA(Ile) + 12 L-Leucyl-tRNA(Leu) + 9 L-Lysine-tRNA (Lys) + 4 L-Methionyl-tRNA (Met) + 3 L-Phenylalanyl-tRNA(Phe) + 4 L-Prolyl-tRNA(Pro) + 3 L-Seryl-tRNA(Ser) + 10 L-Threonyl-tRNA(Thr) + 2 L-Tryptophanyl-tRNA(Trp) + 2 L-Valyl-tRNA(Val) + 7 L-Aspartyl-tRNA(Asp) + 4 L-Glutamyl-tRNA(Glu) → 378 H+ + 378 Phosphate + 189 ADP + 189 GDP + 3 tRNA(Tyr) + 4 tRNA(Ala) + 5 tRNA(Arg) + 3 tRNA(Asn) + tRNA(Cys) + 4 tRNA(Gln) + 2 tRNA(Gly) + 5 tRNA(His) + 7 tRNA(Ile) + 12 tRNA(Leu) + 9 tRNA(Lys) + 4 tRNA(Met) + 3 tRNA(Phe) + 4 tRNA(Pro) + 3 tRNA(Ser) + 10 tRNA(Thr) + 2 tRNA(Trp) + 2 tRNA(Val) + 7 tRNA(Asp) + 4 tRNA (Glu) + PAS_chr1-4_0110_peptide  (cytoplasm)

15350. r_PAS_chr1-4_0124_peptide_translation
   1726 H2O + 863 ATP + 863 GTP + 8 L-Tyrosyl-tRNA(Tyr) + 13 L-Alanyl-tRNA(Ala) + 18 L-Arginyl-tRNA(Arg) + 20 L-Asparaginyl-tRNA(Asn) + 6 L-Cysteinyl-tRNA(Cys) + 13 L-Glutaminyl-tRNA(Gln) + 29 Glycyl-tRNA(Gly) + 20 L-Histidyl-tRNA(His) + 36 L-Isoleucyl-tRNA(Ile) + 41 L-Leucyl-tRNA(Leu) + 26 L-Lysine-tRNA (Lys) + 8 L-Methionyl-tRNA (Met) + 16 L-Phenylalanyl-tRNA(Phe) + 25 L-Prolyl-tRNA(Pro) + 46 L-Seryl-tRNA(Ser) + 32 L-Threonyl-tRNA(Thr) + 4 L-Tryptophanyl-tRNA(Trp) + 33 L-Valyl-tRNA(Val) + 21 L-Aspartyl-tRNA(Asp) + 16 L-Glutamyl-tRNA(Glu) → 1726 H+ + 1726 Phosphate + 863 ADP + 863 GDP + 8 tRNA(Tyr) + 13 tRNA(Ala) + 18 tRNA(Arg) + 20 tRNA(Asn) + 6 tRNA(Cys) + 13 tRNA(Gln) + 29 tRNA(Gly) + 20 tRNA(His) + 36 tRNA(Ile) + 41 tRNA(Leu) + 26 tRNA(Lys) + 8 tRNA(Met) + 16 tRNA(Phe) + 25 tRNA(Pro) + 46 tRNA(Ser) + 32 tRNA(Thr) + 4 tRNA(Trp) + 33 tRNA(Val) + 21 tRNA(Asp) + 16 tRNA (Glu) + PAS_chr1-4_0124_peptide  (cytoplasm)

15351. r_PAS_chr1-4_0139_peptide_translation
   1614 H2O + 807 ATP + 807 GTP + 10 L-Tyrosyl-tRNA(Tyr) + 24 L-Alanyl-tRNA(Ala) + 18 L-Arginyl-tRNA(Arg) + 15 L-Asparaginyl-tRNA(Asn) + 3 L-Cysteinyl-tRNA(Cys) + 10 L-Glutaminyl-tRNA(Gln) + 32 Glycyl-tRNA(Gly) + 11 L-Histidyl-tRNA(His) + 31 L-Isoleucyl-tRNA(Ile) + 38 L-Leucyl-tRNA(Leu) + 23 L-Lysine-tRNA (Lys) + 5 L-Methionyl-tRNA (Met) + 20 L-Phenylalanyl-tRNA(Phe) + 22 L-Prolyl-tRNA(Pro) + 32 L-Seryl-tRNA(Ser) + 21 L-Threonyl-tRNA(Thr) + 5 L-Tryptophanyl-tRNA(Trp) + 28 L-Valyl-tRNA(Val) + 30 L-Aspartyl-tRNA(Asp) + 25 L-Glutamyl-tRNA(Glu) → 1614 H+ + 1614 Phosphate + 807 ADP + 807 GDP + 10 tRNA(Tyr) + 24 tRNA(Ala) + 18 tRNA(Arg) + 15 tRNA(Asn) + 3 tRNA(Cys) + 10 tRNA(Gln) + 32 tRNA(Gly) + 11 tRNA(His) + 31 tRNA(Ile) + 38 tRNA(Leu) + 23 tRNA(Lys) + 5 tRNA(Met) + 20 tRNA(Phe) + 22 tRNA(Pro) + 32 tRNA(Ser) + 21 tRNA(Thr) + 5 tRNA(Trp) + 28 tRNA(Val) + 30 tRNA(Asp) + 25 tRNA (Glu) + PAS_chr1-4_0139_peptide  (cytoplasm)

15352. r_PAS_chr1-4_0141_peptide_translation
   2234 H2O + 1117 ATP + 1117 GTP + 17 L-Tyrosyl-tRNA(Tyr) + 38 L-Alanyl-tRNA(Ala) + 14 L-Arginyl-tRNA(Arg) + 23 L-Asparaginyl-tRNA(Asn) + 10 L-Cysteinyl-tRNA(Cys) + 22 L-Glutaminyl-tRNA(Gln) + 36 Glycyl-tRNA(Gly) + 12 L-Histidyl-tRNA(His) + 33 L-Isoleucyl-tRNA(Ile) + 68 L-Leucyl-tRNA(Leu) + 39 L-Lysine-tRNA (Lys) + 12 L-Methionyl-tRNA (Met) + 26 L-Phenylalanyl-tRNA(Phe) + 23 L-Prolyl-tRNA(Pro) + 45 L-Seryl-tRNA(Ser) + 38 L-Threonyl-tRNA(Thr) + 9 L-Tryptophanyl-tRNA(Trp) + 36 L-Valyl-tRNA(Val) + 36 L-Aspartyl-tRNA(Asp) + 21 L-Glutamyl-tRNA(Glu) → 2234 H+ + 2234 Phosphate + 1117 ADP + 1117 GDP + 17 tRNA(Tyr) + 38 tRNA(Ala) + 14 tRNA(Arg) + 23 tRNA(Asn) + 10 tRNA(Cys) + 22 tRNA(Gln) + 36 tRNA(Gly) + 12 tRNA(His) + 33 tRNA(Ile) + 68 tRNA(Leu) + 39 tRNA(Lys) + 12 tRNA(Met) + 26 tRNA(Phe) + 23 tRNA(Pro) + 45 tRNA(Ser) + 38 tRNA(Thr) + 9 tRNA(Trp) + 36 tRNA(Val) + 36 tRNA(Asp) + 21 tRNA (Glu) + PAS_chr1-4_0141_peptide  (cytoplasm)

15353. r_PAS_chr1-4_0144_peptide_translation
   1274 H2O + 637 ATP + 637 GTP + 16 L-Tyrosyl-tRNA(Tyr) + 17 L-Alanyl-tRNA(Ala) + 10 L-Arginyl-tRNA(Arg) + 15 L-Asparaginyl-tRNA(Asn) + 7 L-Cysteinyl-tRNA(Cys) + 12 L-Glutaminyl-tRNA(Gln) + 24 Glycyl-tRNA(Gly) + 5 L-Histidyl-tRNA(His) + 19 L-Isoleucyl-tRNA(Ile) + 28 L-Leucyl-tRNA(Leu) + 22 L-Lysine-tRNA (Lys) + 10 L-Methionyl-tRNA (Met) + 16 L-Phenylalanyl-tRNA(Phe) + 10 L-Prolyl-tRNA(Pro) + 16 L-Seryl-tRNA(Ser) + 20 L-Threonyl-tRNA(Thr) + 2 L-Tryptophanyl-tRNA(Trp) + 30 L-Valyl-tRNA(Val) + 22 L-Aspartyl-tRNA(Asp) + 17 L-Glutamyl-tRNA(Glu) → 1274 H+ + 1274 Phosphate + 637 ADP + 637 GDP + 16 tRNA(Tyr) + 17 tRNA(Ala) + 10 tRNA(Arg) + 15 tRNA(Asn) + 7 tRNA(Cys) + 12 tRNA(Gln) + 24 tRNA(Gly) + 5 tRNA(His) + 19 tRNA(Ile) + 28 tRNA(Leu) + 22 tRNA(Lys) + 10 tRNA(Met) + 16 tRNA(Phe) + 10 tRNA(Pro) + 16 tRNA(Ser) + 20 tRNA(Thr) + 2 tRNA(Trp) + 30 tRNA(Val) + 22 tRNA(Asp) + 17 tRNA (Glu) + PAS_chr1-4_0144_peptide  (cytoplasm)

15354. r_PAS_chr1-4_0149_peptide_translation
   1390 H2O + 695 ATP + 695 GTP + 16 L-Tyrosyl-tRNA(Tyr) + 20 L-Alanyl-tRNA(Ala) + 10 L-Arginyl-tRNA(Arg) + 9 L-Asparaginyl-tRNA(Asn) + 8 L-Cysteinyl-tRNA(Cys) + 13 L-Glutaminyl-tRNA(Gln) + 23 Glycyl-tRNA(Gly) + 5 L-Histidyl-tRNA(His) + 36 L-Isoleucyl-tRNA(Ile) + 25 L-Leucyl-tRNA(Leu) + 24 L-Lysine-tRNA (Lys) + 7 L-Methionyl-tRNA (Met) + 19 L-Phenylalanyl-tRNA(Phe) + 13 L-Prolyl-tRNA(Pro) + 41 L-Seryl-tRNA(Ser) + 17 L-Threonyl-tRNA(Thr) + L-Tryptophanyl-tRNA(Trp) + 25 L-Valyl-tRNA(Val) + 14 L-Aspartyl-tRNA(Asp) + 21 L-Glutamyl-tRNA(Glu) → 1390 H+ + 1390 Phosphate + 695 ADP + 695 GDP + 16 tRNA(Tyr) + 20 tRNA(Ala) + 10 tRNA(Arg) + 9 tRNA(Asn) + 8 tRNA(Cys) + 13 tRNA(Gln) + 23 tRNA(Gly) + 5 tRNA(His) + 36 tRNA(Ile) + 25 tRNA(Leu) + 24 tRNA(Lys) + 7 tRNA(Met) + 19 tRNA(Phe) + 13 tRNA(Pro) + 41 tRNA(Ser) + 17 tRNA(Thr) + tRNA(Trp) + 25 tRNA(Val) + 14 tRNA(Asp) + 21 tRNA (Glu) + PAS_chr1-4_0149_peptide  (cytoplasm)

15355. r_PAS_chr1-4_0150_peptide_translation
   2722 H2O + 1361 ATP + 1361 GTP + 24 L-Tyrosyl-tRNA(Tyr) + 65 L-Alanyl-tRNA(Ala) + 24 L-Arginyl-tRNA(Arg) + 29 L-Asparaginyl-tRNA(Asn) + 2 L-Cysteinyl-tRNA(Cys) + 25 L-Glutaminyl-tRNA(Gln) + 62 Glycyl-tRNA(Gly) + 18 L-Histidyl-tRNA(His) + 37 L-Isoleucyl-tRNA(Ile) + 65 L-Leucyl-tRNA(Leu) + 38 L-Lysine-tRNA (Lys) + 9 L-Methionyl-tRNA (Met) + 31 L-Phenylalanyl-tRNA(Phe) + 39 L-Prolyl-tRNA(Pro) + 47 L-Seryl-tRNA(Ser) + 38 L-Threonyl-tRNA(Thr) + 9 L-Tryptophanyl-tRNA(Trp) + 43 L-Valyl-tRNA(Val) + 36 L-Aspartyl-tRNA(Asp) + 39 L-Glutamyl-tRNA(Glu) → 2722 H+ + 2722 Phosphate + 1361 ADP + 1361 GDP + 24 tRNA(Tyr) + 65 tRNA(Ala) + 24 tRNA(Arg) + 29 tRNA(Asn) + 2 tRNA(Cys) + 25 tRNA(Gln) + 62 tRNA(Gly) + 18 tRNA(His) + 37 tRNA(Ile) + 65 tRNA(Leu) + 38 tRNA(Lys) + 9 tRNA(Met) + 31 tRNA(Phe) + 39 tRNA(Pro) + 47 tRNA(Ser) + 38 tRNA(Thr) + 9 tRNA(Trp) + 43 tRNA(Val) + 36 tRNA(Asp) + 39 tRNA (Glu) + PAS_chr1-4_0150_peptide  (cytoplasm)

15356. r_PAS_chr1-4_0153_peptide_translation
   5606 H2O + 2803 ATP + 2803 GTP + 51 L-Tyrosyl-tRNA(Tyr) + 92 L-Alanyl-tRNA(Ala) + 65 L-Arginyl-tRNA(Arg) + 61 L-Asparaginyl-tRNA(Asn) + 7 L-Cysteinyl-tRNA(Cys) + 54 L-Glutaminyl-tRNA(Gln) + 91 Glycyl-tRNA(Gly) + 25 L-Histidyl-tRNA(His) + 84 L-Isoleucyl-tRNA(Ile) + 153 L-Leucyl-tRNA(Leu) + 90 L-Lysine-tRNA (Lys) + 17 L-Methionyl-tRNA (Met) + 54 L-Phenylalanyl-tRNA(Phe) + 74 L-Prolyl-tRNA(Pro) + 99 L-Seryl-tRNA(Ser) + 86 L-Threonyl-tRNA(Thr) + 14 L-Tryptophanyl-tRNA(Trp) + 101 L-Valyl-tRNA(Val) + 102 L-Aspartyl-tRNA(Asp) + 81 L-Glutamyl-tRNA(Glu) → 5606 H+ + 5606 Phosphate + 2803 ADP + 2803 GDP + 51 tRNA(Tyr) + 92 tRNA(Ala) + 65 tRNA(Arg) + 61 tRNA(Asn) + 7 tRNA(Cys) + 54 tRNA(Gln) + 91 tRNA(Gly) + 25 tRNA(His) + 84 tRNA(Ile) + 153 tRNA(Leu) + 90 tRNA(Lys) + 17 tRNA(Met) + 54 tRNA(Phe) + 74 tRNA(Pro) + 99 tRNA(Ser) + 86 tRNA(Thr) + 14 tRNA(Trp) + 101 tRNA(Val) + 102 tRNA(Asp) + 81 tRNA (Glu) + PAS_chr1-4_0153_peptide  (cytoplasm)

15357. r_PAS_chr1-4_0160_peptide_translation
   3378 H2O + 1689 ATP + 1689 GTP + 26 L-Tyrosyl-tRNA(Tyr) + 80 L-Alanyl-tRNA(Ala) + 34 L-Arginyl-tRNA(Arg) + 25 L-Asparaginyl-tRNA(Asn) + 14 L-Cysteinyl-tRNA(Cys) + 36 L-Glutaminyl-tRNA(Gln) + 51 Glycyl-tRNA(Gly) + 13 L-Histidyl-tRNA(His) + 44 L-Isoleucyl-tRNA(Ile) + 82 L-Leucyl-tRNA(Leu) + 54 L-Lysine-tRNA (Lys) + 15 L-Methionyl-tRNA (Met) + 27 L-Phenylalanyl-tRNA(Phe) + 40 L-Prolyl-tRNA(Pro) + 60 L-Seryl-tRNA(Ser) + 52 L-Threonyl-tRNA(Thr) + 3 L-Tryptophanyl-tRNA(Trp) + 75 L-Valyl-tRNA(Val) + 51 L-Aspartyl-tRNA(Asp) + 62 L-Glutamyl-tRNA(Glu) → 3378 H+ + 3378 Phosphate + 1689 ADP + 1689 GDP + 26 tRNA(Tyr) + 80 tRNA(Ala) + 34 tRNA(Arg) + 25 tRNA(Asn) + 14 tRNA(Cys) + 36 tRNA(Gln) + 51 tRNA(Gly) + 13 tRNA(His) + 44 tRNA(Ile) + 82 tRNA(Leu) + 54 tRNA(Lys) + 15 tRNA(Met) + 27 tRNA(Phe) + 40 tRNA(Pro) + 60 tRNA(Ser) + 52 tRNA(Thr) + 3 tRNA(Trp) + 75 tRNA(Val) + 51 tRNA(Asp) + 62 tRNA (Glu) + PAS_chr1-4_0160_peptide  (cytoplasm)

15358. r_PAS_chr1-4_0181_peptide_translation
   1662 H2O + 831 ATP + 831 GTP + 16 L-Tyrosyl-tRNA(Tyr) + 18 L-Alanyl-tRNA(Ala) + 20 L-Arginyl-tRNA(Arg) + 23 L-Asparaginyl-tRNA(Asn) + 7 L-Cysteinyl-tRNA(Cys) + 17 L-Glutaminyl-tRNA(Gln) + 23 Glycyl-tRNA(Gly) + 18 L-Histidyl-tRNA(His) + 27 L-Isoleucyl-tRNA(Ile) + 34 L-Leucyl-tRNA(Leu) + 28 L-Lysine-tRNA (Lys) + 11 L-Methionyl-tRNA (Met) + 9 L-Phenylalanyl-tRNA(Phe) + 30 L-Prolyl-tRNA(Pro) + 37 L-Seryl-tRNA(Ser) + 15 L-Threonyl-tRNA(Thr) + 3 L-Tryptophanyl-tRNA(Trp) + 29 L-Valyl-tRNA(Val) + 26 L-Aspartyl-tRNA(Asp) + 24 L-Glutamyl-tRNA(Glu) → 1662 H+ + 1662 Phosphate + 831 ADP + 831 GDP + 16 tRNA(Tyr) + 18 tRNA(Ala) + 20 tRNA(Arg) + 23 tRNA(Asn) + 7 tRNA(Cys) + 17 tRNA(Gln) + 23 tRNA(Gly) + 18 tRNA(His) + 27 tRNA(Ile) + 34 tRNA(Leu) + 28 tRNA(Lys) + 11 tRNA(Met) + 9 tRNA(Phe) + 30 tRNA(Pro) + 37 tRNA(Ser) + 15 tRNA(Thr) + 3 tRNA(Trp) + 29 tRNA(Val) + 26 tRNA(Asp) + 24 tRNA (Glu) + PAS_chr1-4_0181_peptide  (cytoplasm)

15359. r_PAS_chr1-4_0187_peptide_translation
   690 H2O + 345 ATP + 345 GTP + 7 L-Tyrosyl-tRNA(Tyr) + 7 L-Alanyl-tRNA(Ala) + 9 L-Arginyl-tRNA(Arg) + 10 L-Asparaginyl-tRNA(Asn) + 5 L-Glutaminyl-tRNA(Gln) + 11 Glycyl-tRNA(Gly) + 3 L-Histidyl-tRNA(His) + 8 L-Isoleucyl-tRNA(Ile) + 27 L-Leucyl-tRNA(Leu) + 13 L-Lysine-tRNA (Lys) + 6 L-Methionyl-tRNA (Met) + 4 L-Phenylalanyl-tRNA(Phe) + 6 L-Prolyl-tRNA(Pro) + 8 L-Seryl-tRNA(Ser) + 10 L-Threonyl-tRNA(Thr) + 2 L-Tryptophanyl-tRNA(Trp) + 19 L-Valyl-tRNA(Val) + 11 L-Aspartyl-tRNA(Asp) + 6 L-Glutamyl-tRNA(Glu) → 690 H+ + 690 Phosphate + 345 ADP + 345 GDP + 7 tRNA(Tyr) + 7 tRNA(Ala) + 9 tRNA(Arg) + 10 tRNA(Asn) + 5 tRNA(Gln) + 11 tRNA(Gly) + 3 tRNA(His) + 8 tRNA(Ile) + 27 tRNA(Leu) + 13 tRNA(Lys) + 6 tRNA(Met) + 4 tRNA(Phe) + 6 tRNA(Pro) + 8 tRNA(Ser) + 10 tRNA(Thr) + 2 tRNA(Trp) + 19 tRNA(Val) + 11 tRNA(Asp) + 6 tRNA (Glu) + PAS_chr1-4_0187_peptide  (cytoplasm)

15360. r_PAS_chr1-4_0188_peptide_translation
   1586 H2O + 793 ATP + 793 GTP + 16 L-Tyrosyl-tRNA(Tyr) + 25 L-Alanyl-tRNA(Ala) + 12 L-Arginyl-tRNA(Arg) + 19 L-Asparaginyl-tRNA(Asn) + 2 L-Cysteinyl-tRNA(Cys) + 24 L-Glutaminyl-tRNA(Gln) + 21 Glycyl-tRNA(Gly) + 6 L-Histidyl-tRNA(His) + 26 L-Isoleucyl-tRNA(Ile) + 37 L-Leucyl-tRNA(Leu) + 30 L-Lysine-tRNA (Lys) + 6 L-Methionyl-tRNA (Met) + 21 L-Phenylalanyl-tRNA(Phe) + 19 L-Prolyl-tRNA(Pro) + 24 L-Seryl-tRNA(Ser) + 24 L-Threonyl-tRNA(Thr) + 5 L-Tryptophanyl-tRNA(Trp) + 32 L-Valyl-tRNA(Val) + 14 L-Aspartyl-tRNA(Asp) + 33 L-Glutamyl-tRNA(Glu) → 1586 H+ + 1586 Phosphate + 793 ADP + 793 GDP + 16 tRNA(Tyr) + 25 tRNA(Ala) + 12 tRNA(Arg) + 19 tRNA(Asn) + 2 tRNA(Cys) + 24 tRNA(Gln) + 21 tRNA(Gly) + 6 tRNA(His) + 26 tRNA(Ile) + 37 tRNA(Leu) + 30 tRNA(Lys) + 6 tRNA(Met) + 21 tRNA(Phe) + 19 tRNA(Pro) + 24 tRNA(Ser) + 24 tRNA(Thr) + 5 tRNA(Trp) + 32 tRNA(Val) + 14 tRNA(Asp) + 33 tRNA (Glu) + PAS_chr1-4_0188_peptide  (cytoplasm)